Methylglyoxal Metabolism in an organism or community that the file does not name
Subsystem of SRR9205843.asm1 (Gibbons-Lab/2021_microbiome_course_data), a genome-scale metabolic model of an organism or community that the file does not name. It holds 6 reactions and 11 genes.
The model file names no subsystems; reactions are grouped by the subsystem or pathway that their identifiers have in BiGG, VMH, KEGG or MetaCyc, so a group may be only a fragment of its pathway.

- Dihydroxyacetone phosphate => Methylglyoxal + Phosphate in the cytosol. Methylglyoxal synthase (EC 4.2.3.3), encoded by k141_169_175 (can also be spontaneous).
- H+ + Methylglyoxal + NADPH => Acetol cytosol + NADP+ in the cytosol. Aldose reductase (methylglyoxal) (EC 1.1.1.-), encoded by k141_114_163 or k141_156_57 or k141_178_59 or k141_49_86 or k141_68_79 or k141_81_60 or k141_81_89.
- H+ + Methylglyoxal + NADH => D-Lactaldehyde + NAD+ in the cytosol. D-Lactaldehyde:NAD+ 1-oxidoreductase (EC 1.1.1.78, 1.1.1.79), encoded by k141_156_57.
- H+ + D-Lactaldehyde + NADH <=> (R)-Propane-1,2-diol + NAD+ in the cytosol. Lacaldehyde reductase (R-propane-1,2-diol forming) (EC 1.1.1.77), encoded by k141_156_57 or k141_177_418.
- Reduced glutathione + Methylglyoxal => (R)-S-Lactoylglutathione in the cytosol. Lactoylglutathione lyase (EC 4.4.1.5), encoded by k141_214_156.
- H2O + (R)-S-Lactoylglutathione => Reduced glutathione + H+ + D-Lactate in the cytosol. Hydroxyacylglutathione hydrolase (EC 3.1.2.6), encoded by k141_201_98.